AGORA2 Acinetobacter baumannii UMB001: NAD metabolism
Organism: Acinetobacter baumannii UMB001
19 reactions and 19 genes.

- L-aspartate + H2O + O2 → Hydrogen peroxide + Ammonium + Oxaloacetate in the cytosol. L-aspartate oxidase (EC 1.4.3.16), encoded by UMB001_RS0100530.
- L-aspartate + Fumarate → H+ + Iminoaspartate + Succinate in the cytosol. L-aspartate oxidase (EC 1.4.3.16), no gene assigned.
- Dihydroxyacetone phosphate + Iminoaspartate → 2 H2O + phosphate + quinolinate(2-) in the cytosol. quinolinate synthase (EC 4.1.99.-), encoded by 933263.3.2516.peg.
- 2 H+ + 5-Phospho-alpha-D-ribose 1-diphosphate + quinolinate(2-) → CO2 + Nicotinate D-ribonucleotide + Diphosphate in the cytosol. Nicotinate-Nucleotide Diphosphorylase (Carboxylating) (EC 2.4.2.19), encoded by 933263.3.1336.peg.
- ATP + H+ + Nicotinate D-ribonucleotide → Deamino-NAD+ + Diphosphate in the cytosol. Nicotinate-Nucleotide Adenylyltransferase (EC 2.7.7.1, 2.7.7.18), encoded by 933263.3.124_6.peg.
- ATP + Deamino-NAD+ + Ammonium → AMP + H+ + NAD+ + Diphosphate in the cytosol. NAD synthase (nh3) (EC 6.3.1.5, 6.3.5.1), encoded by 933263.3.3184.peg.
- ATP + Deamino-NAD+ + L-glutamine + H2O → AMP + L-glutamate + H+ + NAD+ + Diphosphate in the cytosol. NAD Synthase (Glutamine-Hydrolysing) (EC 6.3.5.1), encoded by UMB001_RS0116135.
- 5,6-Dimethylbenzimidazole + Nicotinate D-ribonucleotide → N1-(5-Phospho-alpha-D-ribosyl)-5,6-dimethylbenzimidazole + H+ + Nicotinate in the cytosol. Nicotinate-nucleotide dimethylbenzimidazole phosphoribosyltransferase (EC 2.4.2.21), encoded by UMB001_RS0106010.
- H+ + Nicotinate + 5-Phospho-alpha-D-ribose 1-diphosphate → Nicotinate D-ribonucleotide + Diphosphate in the cytosol. NAPRTase (EC 2.4.2.11), encoded by UMB001_RS0101175.
- H2O + Nicotinate D-ribonucleotide → Nicotinate D-ribonucleoside + phosphate in the cytosol. Nicotinate D-Ribonucleotide Phosphohydrolase (EC 3.1.3.-, 3.1.3.5), encoded by UMB001_RS0110665.
- H+ + Nicotinate + alpha-D-Ribose 1-phosphate ⇌ Nicotinate D-ribonucleoside + phosphate in the cytosol. nucleotide phosphatase (EC 2.4.2.1), encoded by UMB001_RS0113015.
- L-aspartate + O2 → Hydrogen peroxide + H+ + Iminoaspartate in the cytosol. L-aspartate oxidase (EC 1.4.3.16), encoded by 933263.3.104.peg.
- ATP + NAD+ → ADP + H+ + NADP+ in the cytosol. NAD Kinase (EC 2.7.1.23), encoded by UMB001_RS0104330.
- dTTP + NAD+ → dTDP + H+ + NADP+ in the cytosol. NAD kinase (dTTP) (EC 2.7.1.23), encoded by UMB001_RS0104330.
- phosphate + N-Ribosylnicotinamide ⇌ H+ + Nicotinamide + alpha-D-Ribose 1-phosphate in the cytosol. Purine-Nucleoside Phosphorylase (EC 2.4.2.-, 2.4.2.1), encoded by UMB001_RS0113015.
- H+ + Nicotinamide + 5-Phospho-alpha-D-ribose 1-diphosphate → NMN + Diphosphate in the cytosol. Nicotinamide Ribotide (NMN) Synthetase (EC 2.4.2.12), encoded by UMB001_RS0113290.
- ATP + H+ + NMN → NAD+ + Diphosphate in the cytosol. nicotinamide-nucleotide adenylyltransferase (EC 2.7.7.1, 2.7.7.18), encoded by UMB001_RS0100625.
- H2O + Nicotinamide → Nicotinate + Ammonium in the cytosol. nicotinamidase (EC 3.5.1.19), encoded by UMB001_RS0113000.
- NAD+ + NADPH ⇌ NADH + NADP+ in the cytosol. NAD(P) transhydrogenase (B-specific) (EC 1.6.1.1), encoded by UMB001_RS0104585 or (UMB001_RS0110615 or UMB001_RS0110610) or UMB001_RS0110605.